One subsystem of Lactobacillus fermentum strain 779_LFER (Tjmoutinho/Lactobacillus), a genome-scale metabolic model of Limosilactobacillus fermentum: 3 reactions and 3 genes.
The model file names no subsystems; reactions are grouped by the subsystem or pathway that their identifiers have in BiGG, VMH, KEGG or MetaCyc, so a group may be only a fragment of its pathway.

- Phosphate + TRHL <-> D-Glucose + beta-D-Glucose 1-phosphate in the cytosol. alpha,alpha-Trehalose:orthophosphate beta-D-glucosyltransferase (EC 2.4.1.64), encoded by 1613__SBML_DOT)SBML_DOT__peg_._475.
- Phosphate + Maltose <-> D-Glucose + beta-D-Glucose 1-phosphate in the cytosol. Maltose:phosphate 1-beta-D-glucosyltransferase (EC 2.4.1.8), encoded by 1613__SBML_DOT)SBML_DOT__peg_._475.
- beta-D-Glucose 1-phosphate <-> beta-D-Glucose 6-phosphate in the cytosol. beta-D-Glucose 1-phosphate 1,6-phosphomutase (EC 5.4.2.6), encoded by 1613__SBML_DOT)SBML_DOT__peg_._476 or 1613__SBML_DOT)SBML_DOT__peg_._476.

Genes: 1613__SBML_DOT, SBML_DOT__peg_._475, SBML_DOT__peg_._476

Subsystem: Starch and sucrose metabolism